One subsystem of P1_G9 (Mvgnu/glyclact), a genome-scale metabolic model of an organism or community that the file does not name: 8 reactions and 2 genes.
The model file names no subsystems; reactions are grouped by the subsystem or pathway that their identifiers have in BiGG, VMH, KEGG or MetaCyc, so a group may be only a fragment of its pathway.

- H2O + Nicotinamide adenine dinucleotide - reduced → (R)-NADHX in the cytosol. NADH hydratase, encoded by IAELPNJJ_00239 (can also be spontaneous).
- Adenosine 5'-(3-{5-[(2S)-5-carbamoyl-2-hydroxy-3,4-dihydropyridin-1-yl]-5-deoxy-?-D-ribofuranosyl} dihydrogen diphosphate) ⇌ (R)-NADHX in the cytosol. NADHX epimerase, encoded by IAELPNJJ_03284.
- H2O + Nicotinamide adenine dinucleotide - reduced → Adenosine 5'-(3-{5-[(2S)-5-carbamoyl-2-hydroxy-3,4-dihydropyridin-1-yl]-5-deoxy-?-D-ribofuranosyl} dihydrogen diphosphate) in the cytosol. NADH hydratase, encoded by IAELPNJJ_00239 (can also be spontaneous).
- ADP + Adenosine 5'-(3-{5-[(2S)-5-carbamoyl-2-hydroxy-3,4-dihydropyridin-1-yl]-5-deoxy-?-D-ribofuranosyl} dihydrogen diphosphate) → AMP + H+ + Nicotinamide adenine dinucleotide - reduced + Phosphate in the cytosol. NADHX dehydratase, encoded by IAELPNJJ_03284.
- H2O + Nicotinamide adenine dinucleotide phosphate - reduced → (R)-NADPHX in the cytosol. NADPH hydratase, encoded by IAELPNJJ_00239 (can also be spontaneous).
- (R)-NADPHX ⇌ (S)-NADPHX in the cytosol. NADPHX epimerase, encoded by IAELPNJJ_03284.
- ADP + (S)-NADPHX → AMP + H+ + Nicotinamide adenine dinucleotide phosphate - reduced + Phosphate in the cytosol. NADPHX dehydratase, encoded by IAELPNJJ_03284.
- H2O + Nicotinamide adenine dinucleotide phosphate - reduced → (S)-NADPHX in the cytosol. NADPH hydratase, encoded by IAELPNJJ_00239 (can also be spontaneous).

Genes: IAELPNJJ_00239, IAELPNJJ_03284

Subsystem: Metabolite Repair